Metabolic pathways - Drosophila hydei (part 3 of 9)
KEGG pathway dhe01100
Organism: Drosophila hydei (Eukaryotes > Animals > Insects > Diptera)
The steps and any description are KEGG's general ones. This genome's genes are matched to them by orthology.

[Tetrahydrobiopterin biosynthesis, GTP => BH4 (module M00842, complete in this genome)]
Step 2: Formamidopyrimidine nucleoside triphosphate <=> 2,5-Diaminopyrimidine nucleoside triphosphate. Formamidopyrimidine nucleoside triphosphate + H2O <=> 2,5-Diaminopyrimidine nucleoside triphosphate + Formate (R05046, EC 3.5.4.16). Catalysed by GTP cyclohydrolase IA: Pu.
Step 3: 2,5-Diaminopyrimidine nucleoside triphosphate <=> 2,5-Diamino-6-(5'-triphosphoryl-3',4'-trihydroxy-2'-oxopentyl)-amino-4-oxopyrimidine (R05048, EC 3.5.4.16). Catalysed by GTP cyclohydrolase IA: Pu.
Step 4: 2,5-Diamino-6-(5'-triphosphoryl-3',4'-trihydroxy-2'-oxopentyl)-amino-4-oxopyrimidine <=> 7,8-Dihydroneopterin 3'-triphosphate. 7,8-Dihydroneopterin 3'-triphosphate + H2O <=> 2,5-Diamino-6-(5'-triphosphoryl-3',4'-trihydroxy-2'-oxopentyl)-amino-4-oxopyrimidine (R04639, EC 3.5.4.16). Catalysed by GTP cyclohydrolase IA: Pu.
Step 5: 7,8-Dihydroneopterin 3'-triphosphate <=> 6-Pyruvoyltetrahydropterin. 7,8-Dihydroneopterin 3'-triphosphate <=> 6-Pyruvoyltetrahydropterin + Triphosphate (R04286, EC 4.2.3.12). Catalysed by 6-pyruvoyltetrahydropterin/6-carboxytetrahydropterin synthase: purple (111600396).
Step 6: 6-Pyruvoyltetrahydropterin <=> Tetrahydrobiopterin. Tetrahydrobiopterin + 2 NADP+ <=> 6-Pyruvoyltetrahydropterin + 2 NADPH + 2 H+ (R08208, EC 1.1.1.153). Catalysed by sepiapterin reductase: 111600189, Sptr (111600190).

[Pyrimidine deoxyribonucleotide biosynthesis, UDP => dTTP (module M00938, complete in this genome)]
Step 1: UDP <=> dUDP. Reaction R02018 (RnrL, RnrS), as in step 7 of module M00053.
Step 2: dUDP <=> dUTP. Reaction R02331 (nmdyn-D7, awd, 111601974, nmdyn-D6), as in step 8 of module M00053.
Step 3: dUTP <=> dUMP. dUTP + H2O <=> dUMP + Diphosphate (R02100, EC 3.6.1.23). Catalysed by dUTP diphosphatase: dUTPase (111596128).
Step 4: dUMP <=> dTMP. dUMP + 5,10-Methylenetetrahydrofolate <=> Dihydrofolate + dTMP (R02101, EC 2.1.1.45). Catalysed by thymidylate synthase: 111603889.
Step 5: dTMP <=> dTDP. ATP + dTMP <=> ADP + dTDP (R02094, EC 2.7.4.9). Catalysed by dTMP kinase: 111600642.
Step 6: dTDP <=> dTTP. ATP + dTDP <=> ADP + dTTP (R02093, EC 2.7.4.6). Catalysed by nucleoside-diphosphate kinase: nmdyn-D7, awd, 111601974, nmdyn-D6.

[Guanine ribonucleotide biosynthesis, IMP => GDP,GTP (module M00050, complete in this genome)]
Step 1: IMP <=> Xanthosine 5'-phosphate. IMP + NAD+ + H2O <=> Xanthosine 5'-phosphate + NADH + H+ (R01130, EC 1.1.1.205). Catalysed by IMP dehydrogenase: ras (111604062).
Step 2: Xanthosine 5'-phosphate <=> GMP. ATP + Xanthosine 5'-phosphate + Ammonia <=> AMP + Diphosphate + GMP (R01230, EC 6.3.5.2). Catalysed by GMP synthase (glutamine-hydrolysing): bur (111599055). Alternatively: ATP + Xanthosine 5'-phosphate + L-Glutamine + H2O <=> AMP + Diphosphate + GMP + L-Glutamate (R01231, EC 6.3.5.2). Catalysed by GMP synthase (glutamine-hydrolysing): bur.
Step 3: GMP <=> GDP. ATP + GMP <=> ADP + GDP (R00332, EC 2.7.4.8). Catalysed by guanylate kinase: 111592972.
Step 4: GDP <=> GTP. ATP + GDP <=> ADP + GTP (R00330, EC 2.7.4.6). Catalysed by nucleoside-diphosphate kinase: nmdyn-D7, awd, 111601974, nmdyn-D6.

[Pyrimidine ribonucleotide biosynthesis, UMP => UDP/UTP,CDP/CTP (module M00052, complete in this genome)]
Step 1: UMP <=> UDP. ATP + UMP <=> ADP + UDP (R00158, EC 2.7.4.14). Catalysed by UMP-CMP kinase: Dak1 (111595153).
Step 2: UDP <=> UTP. ATP + UDP <=> ADP + UTP (R00156, EC 2.7.4.6). Catalysed by nucleoside-diphosphate kinase: nmdyn-D7, awd, 111601974, nmdyn-D6.
Step 3: UTP <=> CTP. ATP + UTP + Ammonia <=> ADP + Orthophosphate + CTP (R00571, EC 6.3.4.2). Catalysed by CTP synthase: Ctps (111604313). Alternatively: ATP + UTP + L-Glutamine + H2O <=> ADP + Orthophosphate + CTP + L-Glutamate (R00573, EC 6.3.4.2). Catalysed by CTP synthase: Ctps.
Step 4: CTP <=> CDP. ATP + CDP <=> ADP + CTP (R00570, EC 2.7.4.6). Catalysed by nucleoside-diphosphate kinase: nmdyn-D7, awd, 111601974, nmdyn-D6.

[C1-unit interconversion, eukaryotes (module M00141, complete in this genome)]
Step 1: Tetrahydrofolate <=> 5,10-Methylenetetrahydrofolate. 5,10-Methylenetetrahydrofolate + Glycine + H2O <=> Tetrahydrofolate + L-Serine (R00945, EC 2.1.2.1). Catalysed by glycine hydroxymethyltransferase: Shmt (111597309).
Step 2: 5,10-Methylenetetrahydrofolate <=> 5,10-Methenyltetrahydrofolate. 5,10-Methylenetetrahydrofolate + NADP+ <=> 5,10-Methenyltetrahydrofolate + NADPH (R01220, EC 1.5.1.5). Catalysed by methylenetetrahydrofolate dehydrogenase (NADP+) / methenyltetrahydrofolate cyclohydrolase / formyltetrahydrofolate synthetase: pug (111597189). Alternatively: 5,10-Methylenetetrahydrofolate + NAD+ <=> 5,10-Methenyltetrahydrofolate + NADH (R01218, EC 1.5.1.15). Catalysed by methylenetetrahydrofolate dehydrogenase(NAD+) / 5,10-methenyltetrahydrofolate cyclohydrolase: Nmdmc (111604791).
Step 3: 5,10-Methenyltetrahydrofolate <=> 10-Formyltetrahydrofolate. 5,10-Methenyltetrahydrofolate + H2O <=> 10-Formyltetrahydrofolate + H+ (R01655, EC 3.5.4.9). Catalysed by methylenetetrahydrofolate dehydrogenase (NADP+) / methenyltetrahydrofolate cyclohydrolase / formyltetrahydrofolate synthetase: pug; methylenetetrahydrofolate dehydrogenase(NAD+) / 5,10-methenyltetrahydrofolate cyclohydrolase: Nmdmc.
Step 4: 10-Formyltetrahydrofolate <=> Tetrahydrofolate. Tetrahydrofolate + Formate + ATP <=> ADP + Orthophosphate + 10-Formyltetrahydrofolate (R00943, EC 6.3.4.3). Catalysed by methylenetetrahydrofolate dehydrogenase (NADP+) / methenyltetrahydrofolate cyclohydrolase / formyltetrahydrofolate synthetase: pug.

[Tyrosine degradation, tyrosine => homogentisate (module M00044, complete in this genome)]
Step 1: L-Tyrosine <=> 3-(4-Hydroxyphenyl)pyruvate. L-Tyrosine + 2-Oxoglutarate <=> 3-(4-Hydroxyphenyl)pyruvate + L-Glutamate (R00734, EC 2.6.1.1, 2.6.1.5). Catalysed by tyrosine aminotransferase: Tat; aspartate aminotransferase, cytoplasmic: 111597346, Got1 (111599987), 111605092; aspartate aminotransferase, mitochondrial: Got2 (111596302).
Step 2: 3-(4-Hydroxyphenyl)pyruvate <=> Homogentisate. 3-(4-Hydroxyphenyl)pyruvate + Oxygen <=> Homogentisate + CO2 (R02521, EC 1.13.11.27). Catalysed by 4-hydroxyphenylpyruvate dioxygenase: 111596657.
Step 3: Homogentisate <=> 4-Maleylacetoacetate. Homogentisate + Oxygen <=> 4-Maleylacetoacetate (R02519, EC 1.13.11.5). Catalysed by homogentisate 1,2-dioxygenase: hgo (111592539).
Step 4: 4-Maleylacetoacetate <=> 4-Fumarylacetoacetate (R03181, EC 5.2.1.2). Catalysed by maleylacetoacetate isomerase: 111593679, 111593686.
Step 5: 4-Fumarylacetoacetate <=> Acetoacetate + Fumarate. Acetoacetate + Fumarate <=> 4-Fumarylacetoacetate + H2O (R01364, EC 3.7.1.2). Catalysed by fumarylacetoacetase: Faa (111597529).

[Coenzyme A biosynthesis, pantothenate => CoA (module M00120, complete in this genome)]
Step 1: Pantothenate <=> D-4'-Phosphopantothenate. ATP + Pantothenate <=> ADP + D-4'-Phosphopantothenate (R03018, EC 2.7.1.33). Catalysed by type II pantothenate kinase: fbl (111592257), 111599302.
Step 2: D-4'-Phosphopantothenate <=> (R)-4'-Phosphopantothenoyl-L-cysteine. ATP + D-4'-Phosphopantothenate + L-Cysteine <=> AMP + Diphosphate + (R)-4'-Phosphopantothenoyl-L-cysteine (R04230, EC 6.3.2.51). Catalysed by phosphopantothenate---cysteine ligase (ATP): Ppcs (111601755).
Step 3: (R)-4'-Phosphopantothenoyl-L-cysteine <=> Pantetheine 4'-phosphate. (R)-4'-Phosphopantothenoyl-L-cysteine <=> Pantetheine 4'-phosphate + CO2 (R03269, EC 4.1.1.36). Catalysed by phosphopantothenoylcysteine decarboxylase: Ppcdc (111597993).
Step 4: Pantetheine 4'-phosphate <=> Dephospho-CoA. ATP + Pantetheine 4'-phosphate <=> Diphosphate + Dephospho-CoA (R03035, EC 2.7.7.3). Catalysed by phosphopantetheine adenylyltransferase / dephospho-CoA kinase: Ppat-Dpck (111595307).
Step 5: Dephospho-CoA <=> CoA. ATP + Dephospho-CoA <=> ADP + CoA (R00130, EC 2.7.1.24). Catalysed by dephospho-CoA kinase: Dpck (111603567); phosphopantetheine adenylyltransferase / dephospho-CoA kinase: Ppat-Dpck.

[Sphingosine biosynthesis (module M00099, complete in this genome)]
Step 1: Palmitoyl-CoA <=> 3-Dehydrosphinganine. Palmitoyl-CoA + L-Serine <=> 3-Dehydrosphinganine + CoA + CO2 (R01281, EC 2.3.1.50). Catalysed by serine palmitoyltransferase: Spt-I (111597057), lace (111601134).
Step 2: 3-Dehydrosphinganine <=> Sphinganine. Sphinganine + NADP+ <=> 3-Dehydrosphinganine + NADPH + H+ (R02978, EC 1.1.1.102). Catalysed by 3-dehydrosphinganine reductase: Kdsr (111602751).
Step 3: Sphinganine <=> Dihydroceramide. Acyl-CoA + Sphinganine <=> CoA + Dihydroceramide (R06517, EC 2.3.1.291). Catalysed by sphingoid base N-palmitoyltransferase: 111598102.
Step 4: Dihydroceramide <=> N-Acylsphingosine. Dihydroceramide + 2 Ferrocytochrome b5 + Oxygen + 2 H+ <=> N-Acylsphingosine + 2 Ferricytochrome b5 + 2 H2O (R06519, EC 1.14.19.17). Catalysed by sphingolipid 4-desaturase/C4-monooxygenase: ifc (111602344).
Step 5: N-Acylsphingosine <=> Sphingosine. N-Acylsphingosine + H2O <=> Fatty acid + Sphingosine (R01494, EC 3.5.1.23). Catalysed by alkaline ceramidase: bwa (111600352); neutral ceramidase: CDase (111592492).

[N-glycan precursor trimming (module M00073, complete in this genome)]
Step 1: (Glc)3 (GlcNAc)2 (Man)9 (Asn)1 <=> (Glc)2 (GlcNAc)2 (Man)9 (Asn)1. H2O + G00009 <=> beta-D-Glucose + G00171 (R05979, EC 3.2.1.106). Catalysed by mannosyl-oligosaccharide glucosidase: GCS1 (111603188).
Step 2: (Glc)2 (GlcNAc)2 (Man)9 (Asn)1 <=> (Glc)1 (GlcNAc)2 (Man)9 (Asn)1. H2O + G00171 <=> D-Glucose + G00010 (R05980, EC 3.2.1.207). Catalysed by mannosyl-oligosaccharide alpha-1,3-glucosidase: GCS2alpha (111602420).
Step 3: (Glc)1 (GlcNAc)2 (Man)9 (Asn)1 <=> (GlcNAc)2 (Man)9 (Asn)1. H2O + G00010 <=> D-Glucose + G00011 (R05981, EC 3.2.1.207). Catalysed by mannosyl-oligosaccharide alpha-1,3-glucosidase: GCS2alpha.
Step 4: (GlcNAc)2 (Man)9 (Asn)1 <=> (GlcNAc)2 (Man)8 (Asn)1. H2O + G00011 <=> D-Mannose + G10694 (R06722, EC 3.2.1.209). Catalysed by endoplasmic reticulum Man9GlcNAc2 1,2-alpha-mannosidase: alpha-Man-Ib (111599442).
Step 5: (GlcNAc)2 (Man)8 (Asn)1 <=> (GlcNAc)2 (Man)5 (Asn)1. G10694 + 3 H2O <=> G00012 + 3 D-Mannose (R12479, EC 3.2.1.113). Catalysed by mannosyl-oligosaccharide alpha-1,2-mannosidase: alpha-Man-Ia (111593076).

[Molybdenum cofactor biosynthesis, GTP => molybdenum cofactor (module M00880, complete in this genome)]
Step 1: GTP <=> (8S)-3',8-Cyclo-7,8-dihydroguanosine 5'-triphosphate. GTP + S-Adenosyl-L-methionine + Reduced acceptor <=> (8S)-3',8-Cyclo-7,8-dihydroguanosine 5'-triphosphate + 5'-Deoxyadenosine + L-Methionine + Acceptor (R09394, EC 4.1.99.22). Catalysed by GTP 3',8-cyclase / cyclic pyranopterin monophosphate synthase: Mocs1 (111597558).
Step 2: (8S)-3',8-Cyclo-7,8-dihydroguanosine 5'-triphosphate <=> Precursor Z. (8S)-3',8-Cyclo-7,8-dihydroguanosine 5'-triphosphate + H2O <=> Precursor Z + Diphosphate (R11372, EC 4.6.1.17). Catalysed by GTP 3',8-cyclase / cyclic pyranopterin monophosphate synthase: Mocs1.
Step 3: Precursor Z <=> Molybdopterin. Precursor Z + 2 Thiocarboxy-[sulfur-carrier protein] <=> Molybdopterin + 2 Sulfur-carrier protein (R09395, EC 2.8.1.12). Catalysed by molybdopterin synthase catalytic subunit: Mocs2B (111600821), 115483697.
Step 4: Molybdopterin <=> Adenylated molybdopterin. ATP + Molybdopterin <=> Diphosphate + Adenylated molybdopterin (R09726, EC 2.7.7.75). Catalysed by gephyrin: cin (111597358).
Step 5: Adenylated molybdopterin <=> Molybdoenzyme molybdenum cofactor. Adenylated molybdopterin + Molybdate <=> Molybdoenzyme molybdenum cofactor + AMP + H2O (R09735, EC 2.10.1.1). Catalysed by gephyrin: cin.

[Guanine ribonucleotide degradation, GMP => Urate (module M00959, complete in this genome)]
Step 1: GMP <=> Guanosine. GMP + H2O <=> Guanosine + Orthophosphate (R01227, EC 3.1.3.5). Catalysed by 5'-nucleotidase: 111599274, Nt5b; 5'-nucleotidase: 111600535, 111600539, 111600548, 111600550, 111600586, 111600588.
Step 2: Guanosine <=> Guanine. Guanosine + Orthophosphate <=> Guanine + alpha-D-Ribose 1-phosphate (R02147, EC 2.4.2.1). Catalysed by purine-nucleoside phosphorylase: 111597783, 111599905.
Step 3: Guanine <=> Xanthine. Guanine + H2O <=> Xanthine + Ammonia (R01676, EC 3.5.4.3). Catalysed by guanine deaminase: DhpD (111595556).
Step 4: Xanthine <=> Urate. Reaction R02103 (AOX2, ry, AOX1, 111604856), as in step 7 of module M00958. Alternatively: Reaction R02107 (AOX2, ry, AOX1, 111604856), as in step 7 of module M00958.

[Adenine ribonucleotide biosynthesis, IMP => ADP,ATP (module M00049, complete in this genome)]
Step 1: IMP <=> N6-(1,2-Dicarboxyethyl)-AMP. GTP + IMP + L-Aspartate <=> GDP + Orthophosphate + N6-(1,2-Dicarboxyethyl)-AMP (R01135, EC 6.3.4.4). Catalysed by adenylosuccinate synthase: Adss (111600786).
Step 2: N6-(1,2-Dicarboxyethyl)-AMP <=> AMP. N6-(1,2-Dicarboxyethyl)-AMP <=> Fumarate + AMP (R01083, EC 4.3.2.2). Catalysed by adenylosuccinate lyase: Adsl.
Step 3: AMP => ADP. ATP + AMP <=> 2 ADP (R00127, EC 2.7.4.3). Catalysed by adenylate kinase: Ak2 (111600081), Ak1 (111601716); adenylate kinase: Ak6 (111605373). Alternatively: Nucleoside triphosphate + AMP <=> NDP + ADP (R00333, EC 2.7.4.10). Catalysed by nucleoside-triphosphate--adenylate kinase: Ak3 (111600247).
Step 4: ADP <=> ATP. ATP + NDP <=> ADP + Nucleoside triphosphate (R00331, EC 2.7.4.6). Catalysed by nucleoside-diphosphate kinase: nmdyn-D7, awd, 111601974, nmdyn-D6.

[Inositol phosphate metabolism, PI=> PIP2 => Ins(1,4,5)P3 => Ins(1,3,4,5)P4 (module M00130, complete in this genome)]
Step 1: 1-Phosphatidyl-D-myo-inositol <=> 1-Phosphatidyl-1D-myo-inositol 4-phosphate. ATP + 1-Phosphatidyl-D-myo-inositol <=> ADP + 1-Phosphatidyl-1D-myo-inositol 4-phosphate (R03361, EC 2.7.1.67). Catalysed by phosphatidylinositol 4-kinase A: Pi4KIIIalpha (111594253), 115483038; phosphatidylinositol 4-kinase type 2: Pi4KIIalpha (111603589); phosphatidylinositol 4-kinase B: 111596298, fwd (111601461).
Step 2: 1-Phosphatidyl-1D-myo-inositol 4-phosphate <=> 1-Phosphatidyl-D-myo-inositol 4,5-bisphosphate. ATP + 1-Phosphatidyl-1D-myo-inositol 4-phosphate <=> ADP + 1-Phosphatidyl-D-myo-inositol 4,5-bisphosphate (R03469, EC 2.7.1.68). Catalysed by 1-phosphatidylinositol-4-phosphate 5-kinase: PIP5K59B (111593749), sktl (111602092).
Step 3: 1-Phosphatidyl-D-myo-inositol 4,5-bisphosphate <=> D-myo-Inositol 1,4,5-trisphosphate. 1-Phosphatidyl-D-myo-inositol 4,5-bisphosphate + H2O <=> D-myo-Inositol 1,4,5-trisphosphate + 1,2-Diacyl-sn-glycerol (R03435, EC 3.1.4.11). Catalysed by phosphatidylinositol phospholipase C, gamma-1: sl (111594077); phosphatidylinositol phospholipase C, beta: Plc21C (111596118), norpA (111605562).
Step 4: D-myo-Inositol 1,4,5-trisphosphate <=> 1D-myo-Inositol 1,3,4,5-tetrakisphosphate. ATP + D-myo-Inositol 1,4,5-trisphosphate <=> ADP + 1D-myo-Inositol 1,3,4,5-tetrakisphosphate (R03433, EC 2.7.1.127). Catalysed by 1D-myo-inositol-triphosphate 3-kinase: IP3K1 (111594746), IP3K2 (111602432).

[Glycosaminoglycan biosynthesis, linkage tetrasaccharide (module M00057, complete in this genome)]
Step 1: [Protein]-L-serine <=> (Xyl)1 (Ser)1. UDP-D-xylose + [Protein]-L-serine <=> UDP + G00154 (R05925, EC 2.4.2.26). Catalysed by protein xylosyltransferase: oxt (111599764).
Step 2: (Xyl)1 (Ser)1 <=> (Gal)1 (Xyl)1 (Ser)1. UDP-D-galactose + G00154 <=> UDP + G00155 (R05926, EC 2.4.1.133). Catalysed by xylosylprotein 4-beta-galactosyltransferase: beta4GalT7 (111598813).
Step 3: (Gal)1 (Xyl)1 (Ser)1 <=> (Gal)2 (Xyl)1 (Ser)1. UDP-D-galactose + G00155 <=> UDP + G00156 (R05927, EC 2.4.1.134). Catalysed by galactosylxylosylprotein 3-beta-galactosyltransferase: beta3GalTII (111592079).
Step 4: (Gal)2 (Xyl)1 (Ser)1 <=> (Gal)2 (GlcA)1 (Xyl)1 (Ser)1. UDP-D-glucuronate + G00156 <=> UDP + G00157 (R05928, EC 2.4.1.135). Catalysed by galactosylgalactosylxylosylprotein 3-beta-glucuronosyltransferase 3: GlcAT-I (111593289).

[Glycine cleavage system (module M00621, complete in this genome)]
Step 1: Glycine + Lipoylprotein <=> [Protein]-S8-aminomethyldihydrolipoyllysine + CO2 (R03425, EC 1.4.4.2). Catalysed by glycine cleavage system P protein (glycine dehydrogenase): 111601752.
Step 2: [Protein]-S8-aminomethyldihydrolipoyllysine + Tetrahydrofolate <=> Dihydrolipoylprotein + 5,10-Methylenetetrahydrofolate + Ammonia (R04125, EC 2.1.2.10). Catalysed by glycine cleavage system T protein (aminomethyltransferase): 111600943.
Step 3: Dihydrolipoylprotein <=> Lipoylprotein. Dihydrolipoylprotein + NAD+ <=> Lipoylprotein + NADH + H+ (R03815, EC 1.8.1.4). Catalysed by dihydrolipoyl dehydrogenase: 111603311.
Step 4: From the substrate of step 2: Glycine + Tetrahydrofolate <=> Ammonia + 5,10-Methylenetetrahydrofolate. Glycine + Tetrahydrofolate + NAD+ <=> 5,10-Methylenetetrahydrofolate + Ammonia + CO2 + NADH + H+ (R01221, EC 1.4.1.27). Catalysed by glycine cleavage system P protein (glycine dehydrogenase): 111601752; dihydrolipoyl dehydrogenase: 111603311; glycine cleavage system T protein (aminomethyltransferase): 111600943; glycine cleavage system H protein: ppl (111594358).

[Fatty acid biosynthesis, initiation (module M00082, complete in this genome)]
Step 1: Acetyl-CoA <=> Malonyl-CoA. ATP + Acetyl-CoA + HCO3- <=> ADP + Orthophosphate + Malonyl-CoA (R00742, EC 6.4.1.2). Catalysed by acetyl-CoA carboxylase / biotin carboxylase 1: ACC (111604185).
Step 2: Malonyl-CoA <=> Malonyl-[acyl-carrier protein]. Malonyl-CoA + Acyl-carrier protein <=> CoA + Malonyl-[acyl-carrier protein] (R01626, EC 2.3.1.39, 2.3.1.85). Catalysed by [acyl-carrier-protein] S-malonyltransferase: beg (111595308); fatty acid synthase, animal type: FASN3, FASN2, FASN1.
Step 3: From the substrate of step 1: Acetyl-CoA <=> Acetyl-[acyl-carrier protein]. Acetyl-CoA + Acyl-carrier protein <=> CoA + Acetyl-[acyl-carrier protein] (R01624, EC 2.3.1.85). Catalysed by fatty acid synthase, animal type: FASN3, FASN2, FASN1.
Step 4: Acetyl-[acyl-carrier protein] + Malonyl-[acyl-carrier protein] <=> Acetoacetyl-[acp]. Reaction R04355 (FASN3, FASN2, FASN1, 111594423), as in step 1 of module M00083.

[Triacylglycerol biosynthesis (module M00089, complete in this genome)]
Step 1: sn-Glycerol 3-phosphate <=> 1-Acyl-sn-glycerol 3-phosphate. sn-Glycerol 3-phosphate + Acyl-CoA <=> 1-Acyl-sn-glycerol 3-phosphate + CoA (R00851, EC 2.3.1.15). Catalysed by glycerol-3-phosphate O-acyltransferase 1/2: mino (111603298); glycerol-3-phosphate O-acyltransferase 3/4: Gpat4 (111600056).
Step 2: 1-Acyl-sn-glycerol 3-phosphate <=> Phosphatidate. Phosphatidate + CoA <=> 1-Acyl-sn-glycerol 3-phosphate + Acyl-CoA (R02241, EC 2.3.1.51). Catalysed by lysophosphatidate acyltransferase: Agpat1 (111602413); lysophospholipid acyltransferase 1/2: oys (111599882); lysophosphatidic acid acyltransferase / lysophosphatidylinositol acyltransferase: 111604667, 111604669.
Step 3: Phosphatidate <=> 1,2-Diacyl-sn-glycerol. Phosphatidate + H2O <=> 1,2-Diacyl-sn-glycerol + Orthophosphate (R02239, EC 3.1.3.4). Catalysed by phospholipid phosphatase: 111597543, 111597612, 111597613, 111597614, 111597615, 111599923, 111599924; phosphatidate phosphatase LPIN: Lpin (111600780), 115482843.
Step 4: 1,2-Diacyl-sn-glycerol <=> Triacylglycerol. Triacylglycerol + CoA <=> 1,2-Diacyl-sn-glycerol + Acyl-CoA (R02251, EC 2.3.1.20). Catalysed by diacylglycerol O-acyltransferase 1: mdy (111601178).

[UDP-GlcNAc biosynthesis, eukaryotes, Fru-6P => UDP-GlcNAc (module M00892, complete in this genome)]
Step 1: D-Fructose 6-phosphate <=> D-Glucosamine 6-phosphate. L-Glutamine + D-Fructose 6-phosphate <=> L-Glutamate + D-Glucosamine 6-phosphate (R00768, EC 2.6.1.16). Catalysed by glutamine---fructose-6-phosphate transaminase (isomerizing): 111598756, Gfat2 (111601493).
Step 2: D-Glucosamine 6-phosphate <=> N-Acetyl-D-glucosamine 6-phosphate. Acetyl-CoA + D-Glucosamine 6-phosphate <=> CoA + N-Acetyl-D-glucosamine 6-phosphate (R02058, EC 2.3.1.4). Catalysed by glucosamine-phosphate N-acetyltransferase: Gnpnat (111600235).
Step 3: N-Acetyl-D-glucosamine 6-phosphate <=> N-Acetyl-alpha-D-glucosamine 1-phosphate (R08193, EC 5.4.2.3). Catalysed by phosphoacetylglucosamine mutase: nst (111595072).
Step 4: N-Acetyl-alpha-D-glucosamine 1-phosphate <=> UDP-N-acetyl-alpha-D-glucosamine. UTP + N-Acetyl-alpha-D-glucosamine 1-phosphate <=> Diphosphate + UDP-N-acetyl-alpha-D-glucosamine (R00416, EC 2.7.7.23). Catalysed by UDP-N-acetylglucosamine/UDP-N-acetylgalactosamine diphosphorylase: mmy (111596333).

[Proline metabolism (module M00972, complete in this genome)]
Step 1: L-Ornithine <=> L-Glutamate 5-semialdehyde. L-Ornithine + 2-Oxoglutarate <=> L-Glutamate 5-semialdehyde + L-Glutamate (R00667, EC 2.6.1.13). Catalysed by ornithine--oxo-acid transaminase: Oat (111605103).
Step 2: L-Glutamate 5-semialdehyde <=> (S)-1-Pyrroline-5-carboxylate. L-Glutamate 5-semialdehyde <=> (S)-1-Pyrroline-5-carboxylate + H2O (R03314). Non-enzymatic.
Step 3: (S)-1-Pyrroline-5-carboxylate <=> L-Proline. L-Proline + NAD+ <=> (S)-1-Pyrroline-5-carboxylate + NADH + H+ (R01248, EC 1.5.1.2). Catalysed by pyrroline-5-carboxylate reductase: P5cr (111601503), P5cr-2 (111601534). Alternatively: L-Proline + NADP+ <=> (S)-1-Pyrroline-5-carboxylate + NADPH + H+ (R01251, EC 1.5.1.2). Catalysed by pyrroline-5-carboxylate reductase: P5cr, P5cr-2.
Step 4: L-Proline <=> (S)-1-Pyrroline-5-carboxylate. L-Proline + Quinone <=> (S)-1-Pyrroline-5-carboxylate + Hydroquinone (R01253, EC 1.5.5.2). Catalysed by proline dehydrogenase: slgA (111598151).

[GPI-anchor remodeling (module M00983, complete in this genome)]
Step 1: C22970 <=> C22971. C22970 + H2O <=> C22971 + Hexadecanoic acid (R13398, EC 3.-.-.-). Catalysed by GPI inositol-deacylase: 111593436.
Step 2: C22971 <=> C22963. C22971 + H2O <=> C22963 + Ethanolamine phosphate (R13399, EC 3.1.-.-). Catalysed by ethanolamine phosphate phosphodiesterase: PGAP5 (111601938).
Step 3: C22963 <=> C22964. C22963 + H2O <=> C22964 + Unsaturated fatty acid (R13394, EC 3.1.1.-). Catalysed by post-GPI attachment to proteins factor 3: PGAP3 (111597639).
Step 4: C22964 <=> C22965. C22964 + Stearoyl-CoA <=> C22965 + CoA (R13396, EC 2.3.1.-). Catalysed by post-GPI attachment to proteins factor 2: 111594062, 111599057, PGAP2 (111599058).

[Serine biosynthesis, glycerate-3P => serine (module M00020, complete in this genome)]
Step 1: 3-Phospho-D-glycerate <=> 3-Phosphonooxypyruvate. 3-Phospho-D-glycerate + NAD+ <=> 3-Phosphonooxypyruvate + NADH + H+ (R01513, EC 1.1.1.95). Catalysed by D-3-phosphoglycerate dehydrogenase / 2-oxoglutarate reductase: 111592542.
Step 2: 3-Phosphonooxypyruvate <=> O-Phospho-L-serine. O-Phospho-L-serine + 2-Oxoglutarate <=> 3-Phosphonooxypyruvate + L-Glutamate (R04173, EC 2.6.1.52). Catalysed by phosphoserine aminotransferase: 111595231.
Step 3: O-Phospho-L-serine <=> L-Serine. O-Phospho-L-serine + H2O <=> L-Serine + Orthophosphate (R00582, EC 3.1.3.3). Catalysed by phosphoserine phosphatase: aay (111603740).

[GABA (gamma-Aminobutyrate) shunt (module M00027, complete in this genome)]
Step 1: L-Glutamate <=> 4-Aminobutanoate. L-Glutamate <=> 4-Aminobutanoate + CO2 (R00261, EC 4.1.1.15). Catalysed by glutamate decarboxylase: Gad1 (111597478).
Step 2: 4-Aminobutanoate <=> Succinate semialdehyde. 4-Aminobutanoate + 2-Oxoglutarate <=> Succinate semialdehyde + L-Glutamate (R01648, EC 2.6.1.19). Catalysed by 4-aminobutyrate aminotransferase / (S)-3-amino-2-methylpropionate transaminase: Gabat (111604296).
Step 3: Succinate semialdehyde <=> Succinate. Succinate semialdehyde + NAD+ + H2O <=> Succinate + NADH + H+ (R00713, EC 1.2.1.24). Catalysed by succinate-semialdehyde dehydrogenase: Ssadh (111603016).

[C10-C20 isoprenoid biosynthesis, non-plant eukaryotes (module M00367, complete in this genome)]
Step 1: Dimethylallyl diphosphate + Isopentenyl diphosphate <=> Geranyl diphosphate. Dimethylallyl diphosphate + Isopentenyl diphosphate <=> Diphosphate + Geranyl diphosphate (R01658, EC 2.5.1.1). Catalysed by farnesyl diphosphate synthase: Fpps (111604439); geranylgeranyl diphosphate synthase, type III: qm (111601038).
Step 2: Geranyl diphosphate + Isopentenyl diphosphate <=> trans,trans-Farnesyl diphosphate. Geranyl diphosphate + Isopentenyl diphosphate <=> Diphosphate + trans,trans-Farnesyl diphosphate (R02003, EC 2.5.1.10). Catalysed by farnesyl diphosphate synthase: Fpps; geranylgeranyl diphosphate synthase, type III: qm.
Step 3: trans,trans-Farnesyl diphosphate + Isopentenyl diphosphate <=> Geranylgeranyl diphosphate. trans,trans-Farnesyl diphosphate + Isopentenyl diphosphate <=> Diphosphate + Geranylgeranyl diphosphate (R02061, EC 2.5.1.29). Catalysed by geranylgeranyl diphosphate synthase, type III: qm.

[Methionine degradation (module M00035, complete in this genome)]
Step 1: L-Methionine <=> S-Adenosyl-L-methionine. Reaction R00177 (Sam-S), as in step 1 of module M00034.
Step 2: S-Adenosyl-L-methionine <=> S-Adenosyl-L-homocysteine. Reaction R04858. No gene is listed for this step.
Step 3: S-Adenosyl-L-homocysteine <=> L-Homocysteine. S-Adenosyl-L-homocysteine + H2O <=> Adenosine + L-Homocysteine (R00192, EC 3.13.2.1). Catalysed by adenosylhomocysteinase: Ahcy (111598333), AhcyL2 (111602385), AhcyL1 (111604753).
Step 4: L-Serine + L-Homocysteine <=> L-Cystathionine. L-Serine + L-Homocysteine <=> L-Cystathionine + H2O (R01290, EC 4.2.1.22). Catalysed by cystathionine beta-synthase: 111604236.

[Glycosaminoglycan biosynthesis, chondroitin sulfate backbone (module M00058, complete in this genome)]
Step 1: (Gal)2 (GlcA)1 (Xyl)1 (Ser)1 <=> (Gal)2 (GalNAc)1 (GlcA)1 (Xyl)1 (Ser)1. UDP-N-acetyl-D-galactosamine + G00157 <=> UDP + G00158 (R05929, EC 2.4.1.174). Catalysed by chondroitin sulfate N-acetylgalactosaminyltransferase 1/2: 111599136, Csgalnact (115483363).
Step 2: (Gal)2 (GalNAc)1 (GlcA)1 (Xyl)1 (Ser)1 <=> (Gal)2 (GalNAc)1 (GlcA)2 (Xyl)1 (Ser)1. UDP-D-glucuronate + G00158 <=> UDP + G00159 (R05931, EC 2.4.1.226). Catalysed by chondroitin polymerizing factor: Chpf (111593463); chondroitin sulfate synthase: Chsy (111601951).
Step 3: (Gal)2 (GalNAc)1 (GlcA)2 (Xyl)1 (Ser)1 <=> (Gal)2 (GalNAc)2 (GlcA)2 (Xyl)1 (Ser)1. UDP-N-acetyl-D-galactosamine + G00159 <=> UDP + G00160 (R05932, EC 2.4.1.175). Catalysed by chondroitin polymerizing factor: Chpf; chondroitin sulfate synthase: Chsy.

[Glycosaminoglycan biosynthesis, heparan sulfate backbone (module M00059, complete in this genome)]
Step 1: (Gal)2 (GlcA)1 (Xyl)1 (Ser)1 <=> (Gal)2 (GlcA)1 (GlcNAc)1 (Xyl)1 (Ser)1. UDP-N-acetyl-D-glucosamine + G00157 <=> UDP + G00162 (R05930, EC 2.4.1.223). Catalysed by alpha-1,4-N-acetylglucosaminyltransferase EXTL3: botv (111594305).
Step 2: (Gal)2 (GlcA)1 (GlcNAc)1 (Xyl)1 (Ser)1 <=> (Gal)2 (GlcA)2 (GlcNAc)1 (Xyl)1 (Ser)1. UDP-D-glucuronate + G00162 <=> UDP + G00163 (R05935, EC 2.4.1.225). Catalysed by glucuronyl/N-acetylglucosaminyl transferase EXT1: ttv (111602550); glucuronyl/N-acetylglucosaminyl transferase EXT2: sotv (111600127).
Step 3: (Gal)2 (GlcA)2 (GlcNAc)1 (Xyl)1 (Ser)1 <=> (Gal)2 (GlcA)2 (GlcNAc)2 (Xyl)1 (Ser)1. UDP-N-acetyl-D-glucosamine + G00163 <=> UDP + G00164 (R05936, EC 2.4.1.224). Catalysed by alpha-1,4-N-acetylglucosaminyltransferase EXTL3: botv.

[Proline biosynthesis, glutamate => proline (module M00015, complete in this genome)]
Step 1: L-Glutamate <=> L-Glutamyl 5-phosphate. ATP + L-Glutamate <=> ADP + L-Glutamyl 5-phosphate (R00239, EC 2.7.2.11). Catalysed by delta-1-pyrroline-5-carboxylate synthetase: P5CS (111599236).
Step 2: L-Glutamyl 5-phosphate <=> L-Glutamate 5-semialdehyde. L-Glutamate 5-semialdehyde + Orthophosphate + NADP+ <=> L-Glutamyl 5-phosphate + NADPH + H+ (R03313, EC 1.2.1.41). Catalysed by delta-1-pyrroline-5-carboxylate synthetase: P5CS.
Step 3: L-Glutamate 5-semialdehyde <=> (S)-1-Pyrroline-5-carboxylate. L-Glutamate 5-semialdehyde <=> (S)-1-Pyrroline-5-carboxylate + H2O (R03314). Non-enzymatic.
Step 4: (S)-1-Pyrroline-5-carboxylate <=> L-Proline. Reaction R01251 (P5cr, P5cr-2), as in step 3 of module M00972.

[Acylglycerol degradation (module M00098, complete in this genome)]
Step 1: Triacylglycerol <=> 1,2-Diacyl-sn-glycerol. Triacylglycerol + H2O <=> 1,2-Diacyl-sn-glycerol + Fatty acid (R02250, EC 3.1.1.3). Catalysed by bile salt-stimulated lipase: 111604555, 111604589; pancreatic triacylglycerol lipase: 111594363, 111597238, 111599312, 111603143, 111603248; pancreatic lipase-related protein 1: 111599313; pancreatic lipase-related protein 2: 111595785; gastric triacylglycerol lipase: 111596078, 111602249.
Step 2: 1,2-Diacyl-sn-glycerol <=> 1-Acylglycerol. 1,2-Diacyl-sn-glycerol + H2O <=> 1-Acylglycerol + Fatty acid (R02687, EC 3.1.1.3). Catalysed by bile salt-stimulated lipase: 111604555, 111604589; pancreatic triacylglycerol lipase: 111594363, 111597238, 111599312, 111603143, 111603248; pancreatic lipase-related protein 1: 111599313; pancreatic lipase-related protein 2: 111595785; gastric triacylglycerol lipase: 111596078, 111602249.
Step 3: 1-Acylglycerol <=> Glycerol. 1-Acylglycerol + H2O <=> Glycerol + Fatty acid (R01351, EC 3.1.1.23). Catalysed by abhydrolase domain-containing protein 16A: 111597418.

[UDP-Glc biosynthesis, Glc => UDP-Glc (module M00549, complete in this genome)]
Step 1: alpha-D-Glucose <=> alpha-D-Glucose 6-phosphate. Reaction R01786 (Hex-A, 111600255, 111600284, 111600285, 111600286, 111600287, 111600883, 115482804), as in step 1 of module M00001.
Step 2: alpha-D-Glucose 6-phosphate <=> D-Glucose 1-phosphate. D-Glucose 1-phosphate <=> alpha-D-Glucose 6-phosphate (R00959, EC 5.4.2.2). Catalysed by phosphoglucomutase: 111593093, Pgm1 (111596939); phosphoglucomutase / phosphopentomutase: 111600540.
Step 3: D-Glucose 1-phosphate <=> UDP-glucose. UTP + D-Glucose 1-phosphate <=> Diphosphate + UDP-glucose (R00289, EC 2.7.7.9). Catalysed by UTP--glucose-1-phosphate uridylyltransferase: UGP (111604754).

[Phosphatidylcholine (PC) biosynthesis, choline => PC (module M00090, complete in this genome)]
Step 1: Choline <=> Choline phosphate. ATP + Choline <=> ADP + Choline phosphate (R01021, EC 2.7.1.32). Catalysed by choline/ethanolamine kinase: 111592510.
Step 2: Choline phosphate <=> CDP-choline. CTP + Choline phosphate <=> Diphosphate + CDP-choline (R01890, EC 2.7.7.15). Catalysed by choline-phosphate cytidylyltransferase: Pcyt2 (111603688).
Step 3: CDP-choline <=> Phosphatidylcholine. CDP-choline + 1,2-Diacyl-sn-glycerol <=> CMP + Phosphatidylcholine (R01321, EC 2.7.8.2). Catalysed by choline/ethanolamine phosphotransferase: bbc (111599715).

[Phosphatidylethanolamine (PE) biosynthesis, ethanolamine => PE (module M00092, complete in this genome)]
Step 1: Ethanolamine <=> Ethanolamine phosphate. ATP + Ethanolamine <=> ADP + Ethanolamine phosphate (R01468, EC 2.7.1.82). Catalysed by ethanolamine kinase: eas (111598820); choline/ethanolamine kinase: 111592510.
Step 2: Ethanolamine phosphate <=> CDP-ethanolamine. CTP + Ethanolamine phosphate <=> Diphosphate + CDP-ethanolamine (R02038, EC 2.7.7.14). Catalysed by ethanolamine-phosphate cytidylyltransferase: Pect (111603909).
Step 3: CDP-ethanolamine <=> Phosphatidylethanolamine. CDP-ethanolamine + 1,2-Diacyl-sn-glycerol <=> CMP + Phosphatidylethanolamine (R02057, EC 2.7.8.1). Catalysed by ethanolaminephosphotransferase: 111592916, 111594110; choline/ethanolamine phosphotransferase: bbc.

[Glycogen biosynthesis, glucose-1P => glycogen/starch (module M00854, complete in this genome)]
Step 1: D-Glucose 1-phosphate <=> UDP-glucose. Reaction R00289 (UGP), as in step 3 of module M00549.
Step 2: UDP-glucose <=> Amylose. UDP-glucose + Amylose <=> UDP + Amylose (R00292, EC 2.4.1.11). Catalysed by glycogen synthase: GlyS (111598527); glycogenin: Gyg (111604097).
Step 3: From the substrate of step 1: D-Glucose 1-phosphate <=> ADP-glucose. Reaction R00948. No gene is listed for this step.
Step 4: ADP-glucose <=> Amylose. Reaction R02421. No gene is listed for this step.
Step 5: Amylose <=> Starch (R02110, EC 2.4.1.18). Catalysed by 1,4-alpha-glucan branching enzyme: AGBE (111592112).

[Lipoic acid biosynthesis, animals and bacteria, octanoyl-ACP => dihydrolipoyl-H => dihydrolipoyl-E2 (module M00883, complete in this genome)]
Step 1: Octanoyl-[acp] <=> [Glycine cleavage system H]-N6-octanoyl-L-lysine. Octanoyl-[acp] + Glycine cleavage system H <=> [Glycine cleavage system H]-N6-octanoyl-L-lysine + Acyl-carrier protein (R12428, EC 2.3.1.181). Catalysed by lipoyl(octanoyl) transferase 2: Lipt2 (111605483).
Step 2: [Glycine cleavage system H]-N6-octanoyl-L-lysine <=> Dihydrolipoylprotein. [Glycine cleavage system H]-N6-octanoyl-L-lysine + [Fe-S] cluster scaffold protein carrying a [4Fe-4S]2+ cluster + 2 S-Adenosyl-L-methionine + 2 Reduced [2Fe-2S] ferredoxin + 8 H+ <=> Dihydrolipoylprotein + [Fe-S] cluster scaffold protein + 2 Hydrogen sulfide + 4 Fe2+ + 2 L-Methionine + 2 5'-Deoxyadenosine + 2 Oxidized [2Fe-2S] ferredoxin (R12424, EC 2.8.1.8). Catalysed by lipoyl synthase: Las (111591861).
Step 3: Dihydrolipoylprotein <=> Enzyme N6-(dihydrolipoyl)lysine. Dihydrolipoylprotein + Lipoyl-carrier protein E2 <=> Glycine cleavage system H + Enzyme N6-(dihydrolipoyl)lysine (R12432, EC 2.3.1.204). Catalysed by lipoyltransferase 1: Lipt1 (111597970).

[Molting hormone biosynthesis, insects, 2,22,25-trideoxyecdysone => ecdysone => 20-hydroxyecdysone (module M01013, complete in this genome)]
Step 1: 2,22,25-Trideoxyecdysone <=> 2,22-Dideoxyecdysone (R08133, EC 1.14.-.-). Catalysed by ecdysteroid 25-hydroxylase: phtm (111596170).
Step 2: 2,22-Dideoxyecdysone <=> 2-Deoxyecdysone. 2,22-Dideoxyecdysone + Oxygen + 2 Reduced adrenal ferredoxin + 2 H+ <=> 2-Deoxyecdysone + 2 Oxidized adrenal ferredoxin + H2O (R08134, EC 1.14.15.44). Catalysed by 3-dehydro-2,22-dideoxyecdysone 22-hydroxylase: dib (111597565).
